# Cardiolipin Biosynthesis CL(14:0/19:iso/14:0/19:iso) (SMP0672645)

Organism: Escherichia coli K-12
Category: Metabolite Pathway / Metabolic

## Description
Phospholipids are membrane components in E. coli. The major phospholipids of E. coli are phosphatidylethanolamine, phosphatidylglycerol, and cardiolipin. All phospholipids contain sn-glycerol-3-phosphate esterified with fatty acids at the sn-1 and sn-2 positions. The reaction starts from a glycerone phosphate (dihydroxyacetone phosphate) produced in glycolysis. The glycerone phosphate is transformed into an sn-glycerol 3-phosphate (glycerol 3 phosphate) by NADPH-driven glycerol-3-phosphate dehydrogenase. sn-Glycerol 3-phosphate is transformed to a 1-acyl-sn-glycerol 3-phosphate (lysophosphatidic acid). This can be achieved by an sn-glycerol-3-phosphate acyltransferase that interacts either with a long-chain acyl-CoA or with an acyl-[acp]. The 1-acyl-sn-glycerol 3-phosphate is transformed into a 1,2-diacyl-sn-glycerol 3-phosphate (phosphatidic acid) through a 1-acylglycerol-3-phosphate O-acyltransferase. This compound is then converted into a CPD-diacylglycerol through a CTP phosphatidate cytididyltransferase. CPD-diacylglycerol can be transformed either into an L-1-phosphatidylserine or an L-1-phosphatidylglycerol-phosphate through a phosphatidylserine synthase or a phosphatidylglycerophosphate synthase, respectively. The L-1-phosphatidylserine transforms into L-1-phosphatidylethanolamine through a phosphatidylserine decarboxylase. On the other hand, L-1-phosphatidylglycerol-phosphate gets transformed into an L-1-phosphatidyl-glycerol through a phosphatidylglycerophosphatase. These 2 products combine to produce a cardiolipin and an ethanolamine. The L-1 phosphatidyl-glycerol can also interact with cardiolipin synthase resulting in a glycerol and a cardiolipin.

## References
PMID 8041620, PMID 9278503, PMID 16738553, PMID 10074094, PMID 6251087, PMID 6997313, PMID 1557036, PMID 2995358, PMID 2002065, PMID 9205837, PMID 3042771, PMID 7610040, PMID 3003065, PMID 8195097, PMID 9097040, PMID 2846511, PMID 8940025